One subsystem of Path2Models BMID000000141486, a genome-scale metabolic model of Methanothermobacter marburgensis (strain DSM 2133 / 14651 / NBRC 100331 / OCM 82 / Marburg): 3 reactions and 2 genes.
The model assigns no subsystems; reactions are grouped by the KEGG pathway of their KEGG reaction, so a group may be only a fragment of its pathway. Arrows are two-way because the pipeline did not curate directions.

1. 5,10-Methylenetetrahydrofolate:glycine hydroxymethyltransferase, EC 2.1.2.1
   (6R)-5,10-methylenetetrahydrofolate + H2O + glycine <-> L-serine + (6S)-5,6,7,8-tetrahydrofolate  (intracellular)
   Genes: glyA

2. L-aspartate:ammonia ligase (AMP-forming), EC 6.3.1.1, 6.3.5.4
   H(+) + diphosphate(3-) + AMP + L-asparagine zwitterion <-> NH4(+) + ATP + L-aspartate(1-)  (intracellular)
   Genes: MTBMA_RS03980

3. L-Asparagine amidohydrolase, EC 3.5.1.1, 3.5.1.38, 3.5.5.4
   NH4(+) + L-aspartate(1-) <-> L-asparagine zwitterion + H2O  (intracellular)
   Genes: MTBMA_RS03980

Subsystem: Cyanoamino acid metabolism